Methylophilus (asaldivar93/cobra): Exchange and demand reactions
Organism: an organism or community that the file does not name
105 reactions.

Boundary reactions, periplasm, both ways: H2O; CPD-17931.
Boundary reactions, cytosol, both ways: H2O; Acyl carrier protein; 5 Methyltetrahydropteroyltri L glutamate; Tetrahydropteroyltri L glutamate; Guanine34-in-tRNAs; S-Adenosyl-4-methylthio-2-oxobutanoate; Hpr-pi-phospho-L-histidines; Unsulfurated-Sulfur-Acceptors; a; LysW-C-Terminal-L-Glutamate; Cysteine-Desulfurase-L-cysteine; D-alanine-carrier-protein; Oxidized thioredoxin; Sulfur-Carrier-Proteins-ThiI; Thi-S; Fe4S4(+); (S)-2-Hydroxyglutarate.
Boundary reactions, periplasm, leaves the system: Sodium; Acyl carrier protein; Di trans poly cis Undecaprenyl diphosphate.
Boundary reactions, cytosol, leaves the system: Thymidine 5'-(trihydrogen diphosphate), P'-(6-deoxy-beta-L-mannopyranosyl) ester; 2-Acetamido-2-deoxy-D-glucose; 2,4,5,6-pyrimidinetetrol; Ethanolamine; Alcohol; (2R)-(-)-2-hydroxypropylamine; Inorganic triphosphate; Cysteine-Desulfurase-L-cysteine; Glycolaldehyde; Fe4S4(2+); Hydrogen peroxide; Hpr-Histidine; Diphosphate; Phosphate; Nicotinamide adenine dinucleotide; Nicotinamide adenine dinucleotide phosphate.
Boundary reactions, extracellular, leaves the system: L-ALPHA-ALANINE; ARG; ASN; L-ASPARTATE; CYS; GLT; GLN; HIS; GLY; ILE; LEU; LYS; PHE; PRO; SER; THR; TRP; TYR; VAL; RIBOSE-5P; FRUCTOSE-16-DIPHOSPHATE; FRUCTOSE-6P; GAP; CPD-2961; 2-KETO-3-DEOXY-6-P-GLUCONATE; G3P; PHOSPHO-ENOL-PYRUVATE; PYRUVATE; ACETYL-COA; SUC; MAL; FUM; CIT; GLYCERATE; PPI; THIAMINE-PYROPHOSPHATE; RIBOFLAVIN; ADENOSYLCOBALAMIN; Ubiquinols; CO-A; FMN; 10-FORMYL-THF; FAD; GLUTATHIONE; 2-OCTAPRENYLPHENOL; METHYLENE-THF; PYRIDOXAL_PHOSPHATE; S-ADENOSYLMETHIONINE; THF; Menaquinols; PROTOHEME; GDP-MANNOSE; Glycogens; SUCROSE; NITROGEN-MOLECULE; HYDROGEN-MOLECULE; ETOH; PROPIONATE; PROPANE-1-2-DIOL; CPD-10353; BUTANEDIOL; FORMATE; CARBON-DIOXIDE; ACET; CARBON-MONOXIDE; PUTRESCINE; Poly-Hydroxybutyrate.